Organism: Homo sapiens
Category: Metabolite Pathway / Metabolic

Description
A triglyceride (TG, triacylglycerol, TAG, or triacylglyceride) is an ester derived from glycerol and three fatty acids. Triglycerides are the main constituents of body fat in humans and other animals, as well as vegetable fat. They are also present in the blood to enable the bidirectional transference of adipose fat and blood glucose from the liver, and are a major component of human skin oils. (Wikipedia) De novo biosynthesis of triglycerides is also known as the phosphatidic acid pathway, and it is mainly associated with the liver and adipose tissue. All membrane-localized enzymes are coloured dark green in the image. First, dihydroxyacetone phosphate (or glycerone phosphate) from glycolysis is used by the cytosolic enzyme glycerol-3-phosphate dehydrogenase [NAD(+)] to synthesize sn-glycerol 3-phosphate. Second, the mitochondrial outer membrane enzyme glycerol-3-phosphate acyltransferase esterifies an acyl-group to the sn-1 position of sn-glycerol 3-phosphate to form 1-acyl-sn-glycerol 3-phosphate (lysophosphatidic acid or LPA). The next three steps are localized to the endoplasmic reticulum membrane. The enzyme 1-acyl-sn-glycerol-3-phosphate acyltransferase converts LPA into phosphatidic acid (1,2-diacyl-sn-glycerol 3-phosphate) by esterifying an acyl-group to the sn-2 position of the glycerol backbone. Next, magnesium-dependent phosphatidate phosphatase catalyzes the conversion of phosphatidic acid into diacylglycerol. Last, the enzyme diacylglycerol O-acyltransferase synthesizes triacylglycerol from diacylglycerol and a fatty acyl-CoA.

Reactions
1. NADH + Dihydroxyacetone phosphate + Hydrogen Ion => NAD + Glycerol 3-phosphate; catalyst: Glycerol-3-phosphate dehydrogenase [NAD(+)], cytoplasmic (GPD1)
2. Palmitoleyl-CoA + Glycerol 3-phosphate => Coenzyme A + LPA(16:1(9Z)/0:0); catalyst: Glycerol-3-phosphate acyltransferase 1, mitochondrial (GPAM)
3. LPA(16:1(9Z)/0:0) + Erucoyl-CoA => Coenzyme A + PA(16:1(9Z)/22:1(13Z)); catalyst: 1-acyl-sn-glycerol-3-phosphate acyltransferase alpha (AGPAT1)
4. Water + PA(16:1(9Z)/22:1(13Z)) => DG(16:1(9Z)/22:1(13Z)/0:0) + Phosphate; catalyst: Phosphatidate phosphatase LPIN1 (LPIN1)
5. DG(16:1(9Z)/22:1(13Z)/0:0) + Eicosadienoyl-CoA => Coenzyme A + TG(16:1(9Z)/22:1(13Z)/20:2(11Z,14Z)); catalyst: Diacylglycerol O-acyltransferase 1 (DGAT1)

Linked pathways
Glycolysis via Dihydroxyacetone phosphate

Proteins
Glycerol-3-phosphate acyltransferase 1, mitochondrial (GPAM, Q9HCL2); Glycerol-3-phosphate dehydrogenase [NAD(+)], cytoplasmic (GPD1, P21695); 1-acyl-sn-glycerol-3-phosphate acyltransferase alpha (AGPAT1, Q99943); Diacylglycerol O-acyltransferase 1 (DGAT1, O75907); Phosphatidate phosphatase LPIN1 (LPIN1, Q14693)

Metabolites
Coenzyme A; DG(16:1(9Z)/22:1(13Z)/0:0); Dihydroxyacetone phosphate; Eicosadienoyl-CoA; Erucoyl-CoA; Glycerol 3-phosphate; Hydrogen Ion; LPA(16:1(9Z)/0:0); NAD; NADH; PA(16:1(9Z)/22:1(13Z)); Palmitoleyl-CoA; Phosphate; TG(16:1(9Z)/22:1(13Z)/20:2(11Z,14Z)); Water

References
PMID 18238778, PMID 21873652, PMID 16214399, PMID 8944226, PMID 24549054, PMID 7772607, PMID 14702039, PMID 17974005

Pathway: De Novo Triacylglycerol Biosynthesis TG(16:1(9Z)/22:1(13Z)/20:2(11Z,14Z)) (SMP0032917, PW033819)